Sulfur metabolism in Bacillus cereus VD200
Subsystem of AGORA2 Bacillus cereus VD200, a genome-scale metabolic model of Bacillus cereus VD200, version 2.01. It holds 11 reactions and 27 genes.

- S-Alkyl-L-cysteine S-oxide ⇌ 2-aminoacrylic acid + Alkyl sulfenate in the cytosol. S-Alkyl-L-cysteine S-oxide alkyl-sulfenate-lyase, encoded by WP_001175822.1 or IKG_RS24730 or WP_001201908.1 or IKG_RS21465 or WP_000122299.1.
- Menaquinol 8 + Phosphoadenosine phosphosulfate → 2 H+ + Menaquinone 8 + adenosine 3,5-bismonophosphate(4-) + Sulfite in the cytosol. Adenosine phosphosulfate reductase (Menaquinol) (EC 1.8.4.8), encoded by 1053244.3.1315_12.peg.
- 3 Oxidized ferredoxin + 3 H2O + Hydrogen sulfide ⇌ 3 Reduced ferredoxin + 2 H+ + Sulfite in the cytosol. Sulfite reductase (ferredoxin) (EC 1.8.7.1), encoded by IKG_RS06840.
- 5 H+ + 3 NADPH + Sulfite → 3 H2O + Hydrogen sulfide + 3 NADP+ in the cytosol. sulfite reductase (NADPH2) (EC 1.8.1.2), encoded by 1053244.3.4766_15.peg.
- 2 Reduced glutathione + thiosulfate(2-) ⇌ Oxidized glutathione + Hydrogen sulfide + Sulfite in the cytosol. Thiosulfate thiol sulfurtransferase, encoded by IKG_RS22335 or WP_000439897.1 or IKG_RS22165 or WP_000973765.1 or WP_001020767.1.
- 2 Aryl thiol + Hydroperoxide ⇌ H2O + alcohol + Oxidized thiol-containing reductant (R-S-S-R) in the cytosol. thiol-containing-reductant:hydroperoxide oxidoreductase, encoded by WP_000924420.1 or WP_000633710.1.
- Acetoacetate + Coenzyme M + NADP+ ⇌ CO2 + NADPH + 2-(2-Oxopropylthio)ethanesulfonate in the cytosol. 2-mercaptoethanesulfonate,acetoacetate:NADP+ oxidoreductase, encoded by WP_001288078.1.
- H2O + S-Methyl-3-phospho-1-thio-D-glycerate ⇌ H+ + S-Methyl-1-thio-D-glycerate + phosphate in the cytosol. S-Methyl-3-phospho-1-thio-D-glycerate phosphohydrolase, encoded by WP_000278485.1 or IKG_RS10405 or IKG_RS24045 or WP_001024244.1 or IKG_RS14345.
- phosphate + Sulfoacetaldehyde → Acetyl phosphate + H+ + Sulfite in the cytosol. Sulfoacetaldehyde acetyltransferase (EC 2.3.3.15), encoded by IKG_RS10990.
- H2O + Phosphoadenosine phosphosulfate + Reduced thioredoxin → AMP + 2 H+ + phosphate + Sulfite + Oxidized thioredoxin in the cytosol. AMP,sulfite:thioredoxin-disulfide oxidoreductase(adenosine-5-phosphosulfate-forming) (EC 1.8.4.10), encoded by IKG_RS06825 and IKG_RS06825.
- H+ + NADPH + Oxidized thioredoxin ⇌ NADP+ + Reduced thioredoxin in the cytosol. Thioredoxin reductase (EC 1.8.1.9), encoded by IKG_RS07195 or IKG_RS24830 or IKG_RS01535 or IKG_RS25890.

Genes: WP_001175822.1, IKG_RS24730, WP_001201908.1, IKG_RS21465, WP_000122299.1, 1053244.3.1315_12.peg, IKG_RS06840, WP_000924420.1, WP_000633710.1, WP_001288078.1, WP_000278485.1, IKG_RS10405, IKG_RS24045, WP_001024244.1, IKG_RS14345, IKG_RS06825, IKG_RS10990, 1053244.3.4766_15.peg, IKG_RS07195, IKG_RS24830, IKG_RS01535, IKG_RS25890, IKG_RS22335, WP_000439897.1, IKG_RS22165, WP_000973765.1, WP_001020767.1